Transport, extracellular in an organism or community that the file does not name
Subsystem of E_coli_CFT073 (behzadk/ParaGEM), a genome-scale metabolic model of an organism or community that the file does not name. It holds 73 reactions and 63 genes.
The model file names no subsystems; reactions are grouped by the subsystem or pathway that their identifiers have in BiGG, VMH, KEGG or MetaCyc, so a group may be only a fragment of its pathway.

1. 4 aminobutyrate reversible transport in via proton symport
   4-Aminobutanoate [extracellular space] + H+ [extracellular space] <=> 4-Aminobutanoate [cytosol] + H+ [cytosol]
   Genes: AAN81663_1

2. Acetoacetate transport via proton symport
   Acetoacetate [extracellular space] + H+ [extracellular space] <=> Acetoacetate [cytosol] + H+ [cytosol]
   Genes: AAN81220_1

3. Acetaldehyde reversible transport
   Acetaldehyde [extracellular space] <=> Acetaldehyde [cytosol]
   Genes: none (spontaneous)

4. N-acetyl-D-mannosamine transport via PTS
   Phosphoenolpyruvate [cytosol] + N-Acetyl-D-mannosamine [extracellular space] => N-Acetyl-D-mannosamine 6-phosphate [cytosol] + Pyruvate [cytosol]
   Genes: AAN80682_1 and AAN80683_1 and AAN80685_1 and AAN81400_1 and AAN81401_1

5. N-acetylneuraminate proton symport
   N-Acetylneuraminate [extracellular space] + H+ [extracellular space] => N-Acetylneuraminate [cytosol] + H+ [cytosol]
   Genes: AAN82418_1

6. Adenine transport in via proton symport
   Adenine [extracellular space] + H+ [extracellular space] => Adenine [cytosol] + H+ [cytosol]
   Genes: AAN82915_1

7. 2 oxoglutarate reversible transport via symport
   2-Oxoglutarate [extracellular space] + H+ [extracellular space] <=> 2-Oxoglutarate [cytosol] + H+ [cytosol]
   Genes: AAN81561_1 or AAN83464_1

8. L alanine reversible transport via proton symport
   L-Alanine [extracellular space] + H+ [extracellular space] <=> L-Alanine [cytosol] + H+ [cytosol]
   Genes: AAN78511_1 or AAN83728_1

9. ARGtiDF
   L-Arginine [extracellular space] <=> L-Arginine [cytosol]
   Genes: AAN79084_1

10. Aspartate transport via proton symport (2 H)
   L-Aspartate [extracellular space] + 2 H+ [extracellular space] => L-Aspartate [cytosol] + 2 H+ [cytosol]
   Genes: AAN82776_1

11. L-asparate transport via proton symport (3 H)
   L-Aspartate [extracellular space] + 3 H+ [extracellular space] => L-Aspartate [cytosol] + 3 H+ [cytosol]
   Genes: AAN83550_1 or AAN83642_1

12. Butyrate transport via proton symport, reversible
   Butyrate (n-C4:0) [extracellular space] + H+ [extracellular space] <=> Butyrate (n-C4:0) [cytosol] + H+ [cytosol]
   Genes: AAN81220_1

13. Benzoate transport (diffusion)
   Benzoate [extracellular space] <=> Benzoate [cytosol]
   Genes: none (spontaneous)

14. Lysine/Cadaverine antiporter
   1,5-Diaminopentane [cytosol] + H+ [extracellular space] + L-Lysine [extracellular space] => H+ [cytosol] + L-Lysine [cytosol] + 1,5-Diaminopentane [extracellular space]
   Genes: AAN83563_1

15. LYStiDF
   L-Lysine [extracellular space] <=> L-Lysine [cytosol]
   Genes: AAN79084_1

16. Choline transport via proton symport
   Choline [extracellular space] + H+ [extracellular space] <=> Choline [cytosol] + H+ [cytosol]
   Genes: AAN78915_1

17. CO2 transporter via diffusion
   CO2 [extracellular space] <=> CO2 [cytosol]
   Genes: none (spontaneous)

18. Carnitine/butyrobetaine antiporter
   Gamma-butyrobetaine [cytosol] + L-Carnitine [extracellular space] => L-Carnitine [cytosol] + Gamma-butyrobetaine [extracellular space]
   Genes: AAN78547_1

19. Deoxyadenosine transport in via proton symport
   Deoxyadenosine [extracellular space] + H+ [extracellular space] => Deoxyadenosine [cytosol] + H+ [cytosol]
   Genes: AAN81154_1 or AAN81382_1 or AAN82000_1

20. Deoxycytidine transport in via proton symport
   Deoxycytidine [extracellular space] + H+ [extracellular space] => Deoxycytidine [cytosol] + H+ [cytosol]
   Genes: AAN81154_1 or AAN81382_1 or AAN82000_1

21. Deoxyguanosine transport in via proton symport
   Deoxyguanosine [extracellular space] + H+ [extracellular space] => Deoxyguanosine [cytosol] + H+ [cytosol]
   Genes: AAN82000_1

22. Deoxyinosine transport in via proton symport
   Deoxyinosine [extracellular space] + H+ [extracellular space] => Deoxyinosine [cytosol] + H+ [cytosol]
   Genes: AAN82000_1

23. D lactate transport via proton symport
   H+ [extracellular space] + D-Lactate [extracellular space] <=> H+ [cytosol] + D-Lactate [cytosol]
   Genes: AAN82150_1 or AAN82861_1

24. Deoxyribose transport via ABC system
   ATP [cytosol] + H2O [cytosol] + Deoxyribose [extracellular space] => ADP [cytosol] + H+ [cytosol] + Phosphate [cytosol] + Deoxyribose [cytosol]
   Genes: AAN81819_1 and AAN82455_1 and AAN82456_1 and AAN82457_1

25. Deoxyuridine transport in via proton symport
   Deoxyuridine [extracellular space] + H+ [extracellular space] => Deoxyuridine [cytosol] + H+ [cytosol]
   Genes: AAN81154_1 or AAN81382_1 or AAN82000_1

26. Fructose transport via PEP:Pyr PTS (f6p generating)
   Phosphoenolpyruvate [cytosol] + D-Fructose [extracellular space] => D-Fructose 6-phosphate [cytosol] + Pyruvate [cytosol]
   Genes: AAN80682_1 and AAN80683_1 and AAN80685_1 and AAN81400_1 and AAN81401_1

27. L-fucose transport via proton symport
   L-Fucose [extracellular space] + H+ [extracellular space] <=> L-Fucose [cytosol] + H+ [cytosol]
   Genes: AAN81817_1

28. Fumarate transport via proton symport (2 H)
   Fumarate [extracellular space] + 2 H+ [extracellular space] => Fumarate [cytosol] + 2 H+ [cytosol]
   Genes: AAN82776_1

29. Fumarate transport via proton symport (3 H)
   Fumarate [extracellular space] + 3 H+ [extracellular space] => Fumarate [cytosol] + 3 H+ [cytosol]
   Genes: AAN79185_1 or AAN83550_1 or AAN83642_1

30. D-glucose transport in via proton symport
   D-Glucose [extracellular space] + H+ [extracellular space] => D-Glucose [cytosol] + H+ [cytosol]
   Genes: AAN81977_1

31. Glyceraldehyde facilitated diffusion
   D-Glyceraldehyde [extracellular space] <=> D-Glyceraldehyde [cytosol]
   Genes: AAN83307_1

32. Glycolate transport via proton symport, reversible
   Glycolate [extracellular space] + H+ [extracellular space] <=> Glycolate [cytosol] + H+ [cytosol]
   Genes: AAN82150_1 or AAN82861_1

33. Glycerol transport via channel
   Glycerol [cytosol] <=> Glycerol [extracellular space]
   Genes: AAN83307_1

34. Glycine reversible transport via proton symport
   Glycine [extracellular space] + H+ [extracellular space] <=> Glycine [cytosol] + H+ [cytosol]
   Genes: AAN78511_1 or AAN83728_1

35. Guanosine transport in via proton symport
   Guanosine [extracellular space] + H+ [extracellular space] => Guanosine [cytosol] + H+ [cytosol]
   Genes: AAN82000_1

36. Guanine reversible transport via proton symport
   Guanine [extracellular space] + H+ [extracellular space] => Guanine [cytosol] + H+ [cytosol]
   Genes: AAN82915_1

37. H2O transport via diffusion
   H2O [extracellular space] <=> H2O [cytosol]
   Genes: AAN79482_1 (can also be spontaneous)

38. H2St
   Hydrogen sulfide [extracellular space] <=> Hydrogen sulfide [cytosol]
   Genes: none (spontaneous)

39. L-idonate transport via proton symport, reversible, EC 3.6.3
   H+ [extracellular space] + L-Idonate [extracellular space] <=> H+ [cytosol] + L-Idonate [cytosol]
   Genes: AAN83788_1

40. Indole transport via proton symport, reversible
   H+ [extracellular space] + Indole [extracellular space] <=> H+ [cytosol] + Indole [cytosol]
   Genes: AAN82355_1

41. Potassium reversible transport  via proton symport
   H+ [extracellular space] + Potassium [extracellular space] => H+ [cytosol] + Potassium [cytosol]
   Genes: AAN83229_1

42. Lactose transport via proton symport
   H+ [extracellular space] + Lactose [extracellular space] <=> H+ [cytosol] + Lactose [cytosol]
   Genes: AAN78937_1

43. L lactate reversible transport via proton symport
   H+ [extracellular space] + L-Lactate [extracellular space] <=> H+ [cytosol] + L-Lactate [cytosol]
   Genes: AAN82150_1 or AAN82861_1

44. L lysine reversible transport via proton symport
   H+ [extracellular space] + L-Lysine [extracellular space] => H+ [cytosol] + L-Lysine [cytosol]
   Genes: AAN81147_1

45. Malate transport via proton symport (2 H)
   2 H+ [extracellular space] + L-Malate [extracellular space] => 2 H+ [cytosol] + L-Malate [cytosol]
   Genes: AAN82776_1

46. Malate transport via proton symport (3 H)
   3 H+ [extracellular space] + L-Malate [extracellular space] => 3 H+ [cytosol] + L-Malate [cytosol]
   Genes: AAN83550_1 or AAN83642_1

47. Maltopentaose transport via ABC system
   ATP [cytosol] + H2O [cytosol] + Maltopentaose [extracellular space] => ADP [cytosol] + H+ [cytosol] + Maltopentaose [cytosol] + Phosphate [cytosol]
   Genes: AAN83428_1 and AAN83429_1 and AAN83430_1 and AAN83431_1 and AAN83432_1

48. Maltotetraose transport via ABC system, EC 3.6.3
   ATP [cytosol] + H2O [cytosol] + Maltotetraose [extracellular space] => ADP [cytosol] + H+ [cytosol] + Maltotetraose [cytosol] + Phosphate [cytosol]
   Genes: AAN83428_1 and AAN83429_1 and AAN83430_1 and AAN83431_1 and AAN83432_1

49. Mannose-6-phosphate transport via phosphate antiport
   2 Phosphate [cytosol] + D-Mannose 6-phosphate [extracellular space] => D-Mannose 6-phosphate [cytosol] + 2 Phosphate [extracellular space]
   Genes: AAN83024_1

50. Melibiose transport in via symport
   H+ [extracellular space] + Melibiose [extracellular space] => H+ [cytosol] + Melibiose [cytosol]

51. Sodium proton antiporter  HNA is 11
   Sodium [cytosol] + H+ [extracellular space] => H+ [cytosol] + Sodium [extracellular space]
   Genes: AAN80105_1 or AAN80143_1 or AAN83483_1

52. Sodium proton antiporter (H:NA is 1.5)
   2 Sodium [cytosol] + 3 H+ [extracellular space] => 3 H+ [cytosol] + 2 Sodium [extracellular space]
   Genes: AAN80099_1

53. Ammonia reversible transport
   Ammonium [extracellular space] <=> Ammonium [cytosol]
   Genes: AAN79048_1 (can also be spontaneous)

54. NMN permease
   NMN [extracellular space] => NMN [cytosol]
   Genes: AAN79299_1

55. O2 transport  diffusion
   O2 [extracellular space] <=> O2 [cytosol]
   Genes: none (spontaneous)

56. Phosphate reversible transport via symport
   H+ [extracellular space] + Phosphate [extracellular space] <=> H+ [cytosol] + Phosphate [cytosol]
   Genes: AAN82168_1 or AAN82727_1

57. Pantothenate sodium symporter
   Sodium [extracellular space] + (R)-Pantothenate [extracellular space] <=> Sodium [cytosol] + (R)-Pantothenate [cytosol]
   Genes: AAN82463_1

58. L proline reversible transport via proton symport
   H+ [extracellular space] + L-Proline [extracellular space] <=> H+ [cytosol] + L-Proline [cytosol]
   Genes: AAN78990_1 or AAN83540_1

59. Na+/Proline-L symporter
   Sodium [extracellular space] + L-Proline [extracellular space] => Sodium [cytosol] + L-Proline [cytosol]
   Genes: AAN79622_1

60. Putrescine transport in via proton symport, reversible
   H+ [extracellular space] + Putrescine [extracellular space] => H+ [cytosol] + Putrescine [cytosol]
   Genes: AAN79249_1

61. Putrescine/ornithine antiporter
   Ornithine [cytosol] + Putrescine [extracellular space] <=> Putrescine [cytosol] + Ornithine [extracellular space]
   Genes: AAN79249_1

62. Ornithine transport via diffusion
   Ornithine [extracellular space] <=> Ornithine [cytosol]
   Genes: AAN79084_1

63. L-serine via sodium symport
   Sodium [extracellular space] + L-Serine [extracellular space] => Sodium [cytosol] + L-Serine [cytosol]
   Genes: AAN82292_1

64. SO4t4 2
   2 Sodium [extracellular space] + Sulfate [extracellular space] => 2 Sodium [cytosol] + Sulfate [cytosol]
   Genes: AAN81287_1

65. Spermidine transport out via proton antiport
   Spermidine [cytosol] + H+ [extracellular space] => H+ [cytosol] + Spermidine [extracellular space]
   Genes: AAN79792_1

66. L-threonine  via sodium symport
   Sodium [extracellular space] + L-Threonine [extracellular space] => Sodium [cytosol] + L-Threonine [cytosol]
   Genes: AAN82292_1

67. Urea transport via facilitate diffusion
   Urea [extracellular space] <=> Urea [cytosol]
   Genes: AAN83307_1

68. Uridine transport in via proton symport
   H+ [extracellular space] + Uridine [extracellular space] => H+ [cytosol] + Uridine [cytosol]
   Genes: AAN81154_1 or AAN81382_1 or AAN81389_1 or AAN82000_1

69. Xanthosine transport in via proton symport
   H+ [extracellular space] + Xanthosine [extracellular space] <=> H+ [cytosol] + Xanthosine [cytosol]
   Genes: AAN81389_1

70. Citrate transport via succinate antiport
   Succinate [cytosol] + Citrate [extracellular space] => Citrate [cytosol] + Succinate [extracellular space]
   Genes: AAN79175_1

71. Succinate transport via proton symport (2 H)
   2 H+ [extracellular space] + Succinate [extracellular space] => 2 H+ [cytosol] + Succinate [cytosol]
   Genes: AAN82776_1

72. Succinate transport via proton symport
   H+ [extracellular space] + Succinate [extracellular space] <=> H+ [cytosol] + Succinate [cytosol]
   Genes: AAN83464_1

73. Succintate transport via proton symport (3 H)
   3 H+ [extracellular space] + Succinate [extracellular space] => 3 H+ [cytosol] + Succinate [cytosol]
   Genes: AAN83550_1 or AAN83642_1

Genes: AAN81663_1, AAN81220_1, AAN80682_1, AAN80683_1, AAN80685_1, AAN81400_1, AAN81401_1, AAN82418_1, AAN82915_1, AAN81561_1, AAN83464_1, AAN78511_1, AAN83728_1, AAN79084_1, AAN82776_1, AAN83550_1, AAN83642_1, AAN83563_1, AAN78915_1, AAN79175_1, AAN78547_1, AAN81154_1, AAN81382_1, AAN82000_1, AAN82150_1, AAN82861_1, AAN81819_1, AAN82455_1, AAN82456_1, AAN82457_1, AAN81817_1, AAN79185_1, AAN81977_1, AAN83307_1, AAN79482_1, AAN83788_1, AAN82355_1, AAN83229_1, AAN78937_1, AAN81147_1, AAN83428_1, AAN83429_1, AAN83430_1, AAN83431_1, AAN83432_1, AAN83024_1, AAN80105_1, AAN80143_1, AAN83483_1, AAN80099_1, AAN79048_1, AAN79299_1, AAN82168_1, AAN82727_1, AAN82463_1, AAN78990_1, AAN83540_1, AAN79622_1, AAN79249_1, AAN82292_1, AAN81287_1, AAN79792_1, AAN81389_1